Path2Models BMID000000140662: Ether lipid metabolism
Organism: Clostridium botulinum (strain Langeland / NCTC 10281 / Type F)
2 reactions and 1 gene.
The model assigns no subsystems; reactions are grouped by the KEGG pathway of their KEGG reaction, so a group may be only a fragment of its pathway. Arrows are two-way because the pipeline did not curate directions.

1. Plasmenylethanolamine ethanolamine phosphohydrolase (MNXR17265_i), EC 3.1.4.3
   H(+) + phosphoethanolamine + 1-O-(alk-1-enyl)-2-O-acylglycerol <-> 1-(alk-1-enyl)-2-acyl-sn-glycero-3-phosphoethanolamine + H2O  (intracellular)
   Genes: CLI_2699

2. R07384 (MNXR17268_i), EC 2.7.8.1
   H(+) + 1-(alk-1-enyl)-2-acyl-sn-glycero-3-phosphoethanolamine + CMP <-> 1-O-(alk-1-enyl)-2-O-acylglycerol + CDP-ethanolamine(1-)  (intracellular)
   Genes: CLI_2699